KBase model GCF_000325665.1: genome-scale metabolic model of Brachyspira pilosicoli P43/6/78

The model has 986 reactions, 950 metabolites and 540 genes. Metabolites by compartment: cytosol 863, extracellular space 87.
The model file names no subsystems; reactions are grouped by the subsystem or pathway that their identifiers have in BiGG, VMH, KEGG or MetaCyc, so a group may be only a fragment of its pathway.

Subsystems (reactions, genes):
- Reactions with no subsystem: 186, 152
- Exchange and demand reactions: 90, 0
- Glycerophospholipid metabolism: 77, 7
- Transport: 47, 46
- Purine metabolism: 45, 33
- Pyrimidine metabolism: 33, 29
- Transport, Inner Membrane: 30, 38
- Fatty acid biosynthesis: 23, 14
- Glycolysis / Gluconeogenesis: 19, 28
- Lipopolysaccharide biosynthesis: 18, 10
- Phenylalanine, tyrosine and tryptophan biosynthesis: 17, 11
- Porphyrin and chlorophyll metabolism: 17, 4
- Arginine and proline metabolism: 16, 12
- Glycine, serine and threonine metabolism: 16, 14
- Nicotinate and nicotinamide metabolism: 15, 9
- Cysteine and methionine metabolism: 13, 12
- Fatty acid elongation: 12, 3
- Terpenoid backbone biosynthesis: 12, 6
- Pantothenate and CoA biosynthesis: 11, 6
- Amino sugar and nucleotide sugar metabolism: 11, 14
- Pentose phosphate pathway: 11, 10
- Ubiquinone and other terpenoid-quinone biosynthesis: 11, 3
- Fructose and mannose metabolism: 10, 10
- Lysine biosynthesis: 10, 8
- Histidine metabolism: 10, 3
- Lipopolysaccharide Biosynthesis / Recycling: 10, 0
- One carbon pool by folate: 9, 6
- Valine, leucine and isoleucine biosynthesis: 9, 6
- Riboflavin metabolism: 9, 3
- Galactose metabolism: 9, 10
- Vitamin B6 metabolism: 8, 4
- Starch and sucrose metabolism: 8, 6
- Alanine, aspartate and glutamate metabolism: 8, 8
- Inorganic Ion Transport and Metabolism: 7, 7
- Citrate cycle (TCA cycle): 6, 5
- Glyoxylate and dicarboxylate metabolism: 6, 8
- Thiamine metabolism: 6, 5
- Oxidative Phosphorylation: 6, 6
- Streptomycin biosynthesis: 6, 4
- Cofactor and Prosthetic Group Biosynthesis: 5, 4
- Peptidoglycan biosynthesis: 5, 4
- Pentose and glucuronate interconversions: 5, 5
- Folate biosynthesis: 5, 2
- Nitrogen metabolism: 4, 1
- Glycerolipid metabolism: 4, 8
- Fatty Acid Degradation: 4, 3
- Valine, leucine and isoleucine degradation: 4, 3
- Pyruvate metabolism: 4, 8
- Methane metabolism: 3, 3
- Phenylalanine metabolism: 3, 3
- Butanoate metabolism: 3, 5
- Propanoate metabolism: 3, 3
- D-Glutamine and D-glutamate metabolism: 3, 3
- Glutathione metabolism: 3, 7
- beta-Alanine metabolism: 3, 2
- Benzoate degradation: 2, 2
- Alternate Carbon Metabolism: 2, 3
- Transport, Vacuolar: 2, 2
- Inositol phosphate metabolism: 2, 1
- Transport, Outer Membrane Porin: 2, 2
- Carbon fixation in photosynthetic organisms: 2, 3
- Lysine degradation: 2, 1
- Lipid A-core biosynthesis (E. coli K-12): 2, 2
- Biotin metabolism: 2, 2
- D-Alanine metabolism: 2, 1
- Transport, extracellular: 2, 1
- long-chain fatty acid activation: 2, 3
- Valine, leucine, and isoleucine metabolism: 2, 1
- superpathway of chorismate metabolism: 2, 0
- Biosynthesis of siderophore group nonribosomal peptides: 1, 1
- superpathway of (Kdo)2-lipid A biosynthesis: 1, 1
- Cysteine Metabolism: 1, 1
- Purine and Pyrimidine Biosynthesis: 1, 2
- Naphthalene degradation: 1, 1
- Cyanoamino acid metabolism: 1, 1
- glycerol degradation I: 1, 1
- superpathway of phospholipid biosynthesis I (bacteria): 1, 1
- superoxide radicals degradation: 1, 1
- Taurine and hypotaurine metabolism: 1, 1
- rubber biosynthesis: 1, 1
- ATP biosynthesis: 1, 5
- Carbohydrates and related molecules: 1, 2
- aerobic respiration I (cytochrome c): 1, 2
- Selenocompound metabolism: 1, 1
- Central Metabolism: 1, 4
- Channel-type facilitator: 1, 2
- Nucleotide Metabolism: 1, 1
- Aminobenzoate degradation: 1, 1
- superpathway of histidine, purine, and pyrimidine biosynthesis: 1, 2
- sedoheptulose bisphosphate bypass: 1, 1
- Transport, periplasmatic: 1, 6
- Fatty acid activation: 1, 3
- L-isoleucine degradation I: 1, 0
- Teichoic acid biosynthesis: 1, 0
- L-lysine biosynthesis I: 1, 0
- Fatty acid synthesis: 1, 0
- UTP and CTP dephosphorylation II: 1, 0
- L-leucine degradation I: 1, 0
- Toluene degradation: 1, 0

Biomass reaction GramNegativeBiomass auto biomass: 35.5403 H2O + 40.1102 ATP + 0.00309647 NAD + 0.00309647 NADP + 0.00309647 CoA + 0.00309647 FAD + 0.00309647 Pyridoxal phosphate + 0.00309647 S-Adenosyl-L-methionine + 0.219088 L-Glutamate + 0.00309647 Heme + 0.00309647 Mn2+ + 0.50987 Glycine + 0.00309647 Zn2+ + 0.427934 L-Alanine + 0.135407 GTP + 0.285438 L-Lysine + 0.200831 L-Aspartate + 0.00309647 GSH + 0.00309647 Sulfate + 0.246697 L-Arginine + 0.0841036 CTP + 0.219088 L-Glutamine + 0.179456 L-Serine + 0.00309647 TPP + 0.00309647 Cu2+ + 0.127801 L-Methionine + 0.0908319 UTP + 0.00309647 Ca2+ + 0.0472019 L-Tryptophan + 0.154519 L-Phenylalanine + 0.120677 L-Tyrosine + 0.0761465 L-Cysteine + 0.00309647 Tetrahydrofolate + 0.00309647 Cl- + 0.375389 L-Leucine + 0.0231071 dATP + 0.00309647 Putrescine + 0.0792636 L-Histidine + 0.184355 L-Proline + 0.200831 L-Asparagine + 0.00309647 Co2+ + 0.352233 L-Valine + 0.211073 L-Threonine + 0.00309647 Calomide + 0.00309647 10-Formyltetrahydrofolate + 0.00309647 K+ + 0.00309647 Riboflavin + 0.00894158 dGTP + 0.00309647 Mg + 0.00309647 Spermidine + 0.241799 L-Isoleucine + 0.00309647 5-Methyltetrahydrofolate + 0.00894158 dCTP + 0.0231071 TTP + 0.00309647 Siroheme + 0.0250106 Bactoprenyl diphosphate + 0.00309647 Fe2+ + 0.00309647 fe3 + 0.00309647 ACP + 0.00309647 2-Demethylmenaquinone 8 + 0.0250106 core oligosaccharide lipid A + 0.00309647 Menaquinone 8 + 0.010648 phosphatidylethanolamine dioctadecanoyl + 0.010648 Phosphatidylglycerol dioctadecanoyl + 0.00309647 Ubiquinone-8 + 0.0250106 Peptidoglycan polymer (n subunits) + 0.010648 Diisoheptadecanoylphosphatidylethanolamine + 0.010648 Dianteisoheptadecanoylphosphatidylethanolamine + 0.010648 Diisoheptadecanoylphosphatidylglycerol + 0.010648 Dianteisoheptadecanoylphosphatidylglycerol + 0.010648 Stearoylcardiolipin (B. subtilis) + 0.010648 Isoheptadecanoylcardiolipin (B. subtilis) + 0.010648 Anteisoheptadecanoylcardiolipin (B. subtilis) + Protein biosynthesis + DNA replication + RNA transcription => 40 ADP + 39.9969 Phosphate + 0.484615 PPi + 40 H+ + 0.00309647 Dimethylbenzimidazole + 0.00309647 Cobinamide + Biomass + 0.00309647 apo-ACP + 0.0250106 Peptidoglycan polymer (n-1 subunits)